One subsystem of AGORA2 Bacillus cereus BAG2X1 3, a genome-scale metabolic model of Bacillus cereus BAG2X1 3, version 2.01: 5 reactions and 7 genes.

- GTP + H2O -> 7,8-dihydroneopterin 3-triphosphate(4-) + Formate + H+ in the cytosol. GTP Cyclohydrolase I (EC 3.5.4.16), encoded by 1053181.3.3260_1.peg. Rhea 17476; KEGG R00424; MetaNetX MNXR100453.
- 7,8-dihydroneopterin 3-triphosphate(4-) -> 6-pyruvoyl-5,6,7,8-tetrahydropterin + triphosphate(5-) in the cytosol. 6-Pyruvoyltetrahydropterin Synthase (EC 4.2.3.12), encoded by WP_000368413.1. Rhea 22051; KEGG R04286; MetaNetX MNXR103331.
- 4a-hydroxytetrahydrobiopterin -> 6,7-dihydrobiopterin + H2O in the cytosol. Tetrahydrobiopterin-4A-Carbinolamine Dehydratase, encoded by ICY_RS04625 or WP_000983698.1. MetaNetX MNXR104802.
- 6,7-dihydrobiopterin + H+ + NADH -> NAD+ + 5,6,7,8-tetrahydrobiopterin in the cytosol. 6, 7-Dihydropteridine Reductase (EC 1.5.1.34), encoded by ICY_RS10180 or WP_000549375.1 or WP_000575869.1. MetaNetX MNXR97436.
- 6,7-dihydrobiopterin + H+ + NADPH -> NADP+ + 5,6,7,8-tetrahydrobiopterin in the cytosol. NADPH:6, 7-Dihydropteridine Oxidoreductase Ec:1.5.1.34, encoded by WP_000549375.1 or WP_000575869.1 or ICY_RS10180. MetaNetX MNXR105334.

Genes: ICY_RS10180, WP_000549375.1, WP_000575869.1, 1053181.3.3260_1.peg, WP_000368413.1, ICY_RS04625, WP_000983698.1

Subsystem: Tetrahydrobiopterin metabolism